Cardiolipin Biosynthesis CL(18:0/22:5(4Z,7Z,10Z,13Z,16Z)/18:0/22:6(4Z,7Z,10Z,13Z,16Z,19Z)) (SMP0078487, PW079503)

Organism: Bos taurus
Category: Metabolic

Steps
1. NADH + Dihydroxyacetone phosphate + Hydrogen Ion => NAD + Glycerol 3-phosphate; enzyme: Glycerol-3-phosphate dehydrogenase [NAD(+)], cytoplasmic (GPD1)
2. Stearoyl-CoA + Glycerol 3-phosphate => Coenzyme A + LPA(18:0/0:0); enzyme: Dihydroxyacetone phosphate acyltransferase (GNPAT)
3. Osbondoyl-CoA + LPA(18:0/0:0) => Coenzyme A + PA(18:0/22:5(4Z,7Z,10Z,13Z,16Z)); enzyme: 1-acyl-sn-glycerol-3-phosphate acyltransferase delta (AGPAT4)
4. Transport: PA(18:0/22:5(4Z,7Z,10Z,13Z,16Z)) [Mitochondrial Outer Membrane] => PA(18:0/22:5(4Z,7Z,10Z,13Z,16Z)) [Mitochondrial Inner Membrane]
5. Cytidine triphosphate + PA(18:0/22:5(4Z,7Z,10Z,13Z,16Z)) => CDP-DG(18:0/22:5(4Z,7Z,10Z,13Z,16Z)) + Pyrophosphate; enzyme: Phosphatidate cytidylyltransferase 2 (CDS2); EC 2.7.7.41
6. CDP-DG(18:0/22:5(4Z,7Z,10Z,13Z,16Z)) + Glycerol 3-phosphate => Cytidine monophosphate + PGP(18:0/22:5(4Z,7Z,10Z,13Z,16Z)); enzyme: CDP-diacylglycerol--glycerol-3-phosphate 3-phosphatidyltransferase, mitochondrial (PGS1); EC 2.7.8.5
7. Water + PGP(18:0/22:5(4Z,7Z,10Z,13Z,16Z)) => PG(18:0/22:5(4Z,7Z,10Z,13Z,16Z)) + Phosphate; enzyme: Protein tyrosine phosphatase, mitochondrial 1 (PTPMT1)
8. CDP-DG(18:0/22:6(4Z,7Z,10Z,13Z,16Z,19Z)) + PG(18:0/22:5(4Z,7Z,10Z,13Z,16Z)) => Cytidine monophosphate + CL(18:0/22:5(4Z,7Z,10Z,13Z,16Z)/18:0/22:6(4Z,7Z,10Z,13Z,16Z,19Z)); enzyme: CRLS1 protein (CRLS1)

Linked pathways
Glycolysis via Dihydroxyacetone phosphate

Proteins
Glycerol-3-phosphate dehydrogenase [NAD(+)], cytoplasmic (GPD1, Q5EA88); Phosphatidate cytidylyltransferase 2 (CDS2, A0JNC1); Dihydroxyacetone phosphate acyltransferase (GNPAT, A4IF87); CDP-diacylglycerol--glycerol-3-phosphate 3-phosphatidyltransferase, mitochondrial (PGS1, Q2KJ28); CRLS1 protein (CRLS1, A5PJS7); Protein tyrosine phosphatase, mitochondrial 1 (PTPMT1, Q2NKZ7); 1-acyl-sn-glycerol-3-phosphate acyltransferase delta (AGPAT4, Q5E9R2)

Metabolites
CDP-DG(18:0/22:5(4Z,7Z,10Z,13Z,16Z)); CDP-DG(18:0/22:6(4Z,7Z,10Z,13Z,16Z,19Z)); CL(18:0/22:5(4Z,7Z,10Z,13Z,16Z)/18:0/22:6(4Z,7Z,10Z,13Z,16Z,19Z)); Coenzyme A; Cytidine monophosphate; Cytidine triphosphate; Dihydroxyacetone phosphate; Glycerol 3-phosphate; Hydrogen Ion; LPA(18:0/0:0); NAD; NADH; Osbondoyl-CoA; PA(18:0/22:5(4Z,7Z,10Z,13Z,16Z)); PG(18:0/22:5(4Z,7Z,10Z,13Z,16Z)); PGP(18:0/22:5(4Z,7Z,10Z,13Z,16Z)); Phosphate; Pyrophosphate; Stearoyl-CoA; Water

Description
Cardiolipin (CL) is an important component of the inner mitochondrial membrane where it constitutes about 20% of the total lipid composition. It is essential for the optimal function of numerous enzymes that are involved in mitochondrial energy metabolism. (Wikipedia) Cardiolipin biosynthesis occurs mainly in the mitochondria, but there also exists an alternative synthesis route for CDP-diacylglycerol that takes place in the endoplasmic reticulum. This second route may supplement this pathway. All membrane-localized enzymes are coloured dark green in the image. First, dihydroxyacetone phosphate (or glycerone phosphate) from glycolysis is used by the cytosolic enzyme glycerol-3-phosphate dehydrogenase [NAD(+)] to synthesize sn-glycerol 3-phosphate. Second, the mitochondrial outer membrane enzyme glycerol-3-phosphate acyltransferase esterifies an acyl-group to the sn-1 position of sn-glycerol 3-phosphate to form 1-acyl-sn-glycerol 3-phosphate (lysophosphatidic acid or LPA). Third, the enzyme 1-acyl-sn-glycerol-3-phosphate acyltransferase converts LPA into phosphatidic acid (PA or 1,2-diacyl-sn-glycerol 3-phosphate) by esterifying an acyl-group to the sn-2 position of the glycerol backbone. PA is then transferred to the inner mitochondrial membrane to continue cardiolipin synthesis. Fourth, magnesium-dependent phosphatidate cytidylyltransferase catalyzes the conversion of PA into CDP-diacylglycerol. Fifth, CDP-diacylglycerol--glycerol-3-phosphate 3-phosphatidyltransferase synthesizes phosphatidylglycerophosphate (PGP). Sixth, phosphatidylglycerophosphatase and protein-tyrosine phosphatase dephosphorylates PGP to form phosphatidylglycerol (PG). Last, cardiolipin synthase catalyzes the synthesis of cardiolipin by transferring a phosphatidyl group from a second CDP-diacylglycerol to PG. It requires a divalent metal cation cofactor.